One subsystem of blankName (saracardoso/Metabolic_Models), a genome-scale metabolic model of Homo sapiens: 40 reactions and 81 genes.

- ethanol + NAD+ → acetaldehyde + H+ + NADH in the cytosol. MAR03905 (EC 1.1.1.1, 1.1.1.71), encoded by ADHFE1 or ADH6 or PTGR3 or ADH1A or ADH7 or ADH1B or ADH5 or ADH4 or ADH1C. PMID 10868354, 12491384, 12818203, 14674758, 15289102, 15299346, 15327949, 15682493, 15713978.
- acetaldehyde + H2O + NADP+ → acetate + 2 H+ + NADPH in the cytosol. MAR04283 (EC 1.2.1.5), encoded by ALDH3B1 or ALDH3A1 or ALDH3B2 or ALDH1A3. PMID 16411662, 2060039, 7779080, 8155713, 8605195, 9228057. Closed in the default model.
- acetate + ATP + CoA → acetyl-CoA + AMP + PPi in the cytosol. MAR04097 (EC 6.2.1.1), encoded by ACSS2. PMID 10843999, 11150295, 2884217, 4737256, 5995. Closed in the default model.
- acetate + ATP + H+ → acetyl adenylate + PPi in the cytosol. MAR04133 (EC 6.2.1.1), encoded by ACSS2. PMID 10843999, 14086739, 238571, 2901103. Closed in the default model.
- acetyl adenylate + CoA → acetyl-CoA + AMP + H+ in the cytosol. MAR04108 (EC 6.2.1.1), encoded by ACSS2. PMID 10843999, 14086739, 238571, 2901103. Closed in the default model.
- ethanol + NADP+ → acetaldehyde + H+ + NADPH in the cytosol. MAR03907 (EC 1.1.1.2), encoded by AKR1A1. Closed in the default model.
- CoA + NAD+ + pyruvate → acetyl-CoA + CO2 + NADH in the mitochondria. MAR04137 (EC 1.2.4.1, 2.3.1.12, 1.8.1.4, 1.2.1.51), encoded by DLD and PDHX and (PDHA1 or PDHA2) and DLAT and PDHB. PMID 11079566, 2643922, 8548923, 2249846.
- H+ + NADH + pyruvate ⇌ L-lactate + NAD+ in the peroxisome. MAR04281 (EC 1.1.1.27), encoded by LDHB or LDHA or UEVLD or LDHC or LDHAL6A or LDHAL6B. PMID 12042361, 17045662, 7449128, 9927705.
- acetaldehyde + H2O + NAD+ → acetate + 2 H+ + NADH in the mitochondria. MAR08357 (EC 1.2.1.3), encoded by ALDH3A2 or ALDH2 or ALDH1B1 or ALDH9A1 or ALDH7A1. Closed in the default model.
- acetate + ATP + CoA → acetyl-CoA + AMP + PPi in the mitochondria. MAR04099 (EC 6.2.1.1), encoded by ACSS3 or ACSS1. PMID 10843999, 11150295, 2884217, 4737256, 5995. Closed in the default model.
- H2O + methylglyoxal + NADP+ → 2 H+ + NADPH + pyruvate in the cytosol. MAR04360 (EC 1.2.1.49), encoded by PTGR3. PMID 20958, 4383524, 4391087, 6014, 7107625, 7107626, 7144586, 7763257, 7993370. Closed in the default model.
- H+ + NADH + pyruvate ⇌ L-lactate + NAD+ in the cytosol. MAR04388 (EC 1.1.1.27), encoded by LDHB or LDHA or UEVLD or LDHC or LDHAL6A or LDHAL6B. PMID 12042361, 17045662, 7449128, 9927705.
- 2-phospho-D-glycerate ⇌ H2O + PEP in the cytosol. MAR04363 (EC 4.2.1.11), encoded by ENO1 or ENO3 or ENO2. PMID 3536714, 7357031.
- ADP + H+ + PEP → ATP + pyruvate in the cytosol. MAR04358 (EC 2.7.1.40), encoded by PKM or TMEM54 or PKLR or HCN3. PMID 1009117, 7154942. Closed in the default model.
- 2-phospho-D-glycerate ⇌ 3-phospho-D-glycerate in the cytosol. MAR04365 (EC 5.4.2.11), encoded by PGAM2 or PGAM1 or BPGM or PGAM4. PMID 2840859, 6322090, 9688259.
- 1,3-bisphospho-D-glycerate + ADP ⇌ 3-phospho-D-glycerate + ATP in the cytosol. MAR04368 (EC 2.7.2.3), encoded by CRISP3 or PGK1 or MIA3 or PGK2. PMID 367367, 4203909.
- 1,3-bisphospho-D-glycerate + H2O → 3-phospho-D-glycerate + H+ + Pi in the cytosol. MAR04370 (EC 3.6.1.7), encoded by ACYP1 or ACYP2. Closed in the default model.
- 1,3-bisphospho-D-glycerate → 2,3-bisphospho-D-glycerate + H+ in the cytosol. MAR04371 (EC 5.4.2.1, 5.4.2.4), encoded by PGAM2 or PGAM1 or BPGM or PGAM4.
- 2,3-bisphospho-D-glycerate + H2O → 3-phospho-D-glycerate + Pi in the cytosol. MAR04372 (EC 3.1.3.13), encoded by BPGM.
- 1,3-bisphospho-D-glycerate + H+ + NADH → GAP + NAD+ + Pi in the cytosol. MAR04373 (EC 1.2.1.12), encoded by GAPDHS or GAPDH. PMID 12027953, 14993695, 3370218, 7144574. Closed in the default model.
- DHAP + GAP ⇌ fructose-1,6-bisphosphate in the cytosol. MAR04375 (EC 4.1.2.13), encoded by ALDOC or ALDOB or ALDOA or LOC112694756. PMID 10641038, 10797566, 12417303, 12676688, 1392515, 2752067.
- fructose-1,6-bisphosphate + H2O → fructose-6-phosphate + Pi in the cytosol. MAR04377 (EC 3.1.3.11), encoded by FBP2 or FBP1. PMID 15295071, 214743, 3032541. Closed in the default model.
- ATP + fructose-6-phosphate → ADP + fructose-1,6-bisphosphate + H+ in the cytosol. MAR04379 (EC 2.7.1.11), encoded by PFKP or PFKL or PFKM. PMID 12049998, 5667967. Closed in the default model.
- fructose-6-phosphate + UTP → fructose-1,6-bisphosphate + H+ + UDP in the cytosol. MAR04301 (EC 2.7.1.11), encoded by PFKP or PFKL or PFKM or CFAP410. PMID 11945275, 4276999. Closed in the default model.
- fructose-6-phosphate ⇌ glucose-6-phosphate in the cytosol. MAR04381 (EC 5.3.1.9), encoded by GPI. PMID 2272676, 2843500.
- glucose-1-phosphate ⇌ glucose-6-phosphate in the cytosol. MAR04396 (EC 5.4.2.2, 5.4.2.5, 5.4.2.6, 5.2.2.2), encoded by PGM1 or PGM5 or PGM2. PMID 600270.
- beta-D-glucose-6-phosphate ⇌ glucose-6-phosphate in the cytosol. MAR07748 (EC 5.3.1.9), encoded by GPI.
- beta-D-glucose-6-phosphate ⇌ fructose-6-phosphate in the cytosol. MAR07749 (EC 5.3.1.9), encoded by GPI.
- DHAP ⇌ GAP in the cytosol. MAR04391 (EC 5.3.1.1), encoded by TPI1. PMID 1168838, 15262334, 15522269, 1959537, 2339591.
- glucose-6-phosphate + H2O → glucose + Pi in the endoplasmic reticulum. MAR04521 (EC 3.1.3.9), encoded by G6PC1 or G6PC3 or G6PC2. PMID 12101013, 12485600, 1662952, 6291517, 6321405, 6935637. Closed in the default model.
- H+ + lipoamide + pyruvate → CO2 + S-acetyldihydrolipoamide in the mitochondria. MAR06410 (EC 1.2.4.1), encoded by (PDHA1 and PDHB) or (PDHA2 and PDHB). PMID 18032470, 2323578, 2748588.
- CoA + S-acetyldihydrolipoamide → acetyl-CoA + dihydrolipoamide in the mitochondria. MAR06412 (EC 2.3.1.12), encoded by (DLD and PDHA1 and DLAT and PDHB) or (DLD and DLAT and PDHA2 and PDHB). PMID 12108679, 14741190.
- beta-D-glucose ⇌ glucose in the cytosol. MAR07745 (EC 5.1.3.3), encoded by GALM.
- ATP + glucose → ADP + glucose-6-phosphate + H+ in the cytosol. MAR04394 (EC 2.7.1.1, 2.7.1.2, 2.7.1.147), encoded by GCK or HKDC1 or HK1 or ADPGK or HK2 or HK3. PMID 16906315, 7061426, 7150652, 8717435. Closed in the default model.
- ATP + beta-D-glucose → ADP + beta-D-glucose-6-phosphate + H+ in the cytosol. MAR07746 (EC 2.7.1.1, 2.7.1.2), encoded by GCK or HKDC1 or HK1 or HK2 or HK3. Closed in the default model.
- ADP + beta-D-glucose → AMP + beta-D-glucose-6-phosphate + H+ in the cytosol. MAR07747 (EC 2.7.1.147), encoded by ADPGK.
- ethanol + H2O2 → acetaldehyde + 2 H2O in the peroxisome. MAR08360 (EC 1.11.1.6), encoded by CAT. Closed in the default model.
- ethanol + H+ + NADPH + O2 → acetaldehyde + 2 H2O + NADP+ in the cytosol. MAR08757, encoded by CYP2E1. Closed in the default model.
- FAD [mitochondria] + sn-glycerol-3-phosphate [cytosol] → DHAP [cytosol] + FADH2 [mitochondria]. Glycerol-3-Phosphate Dehydrogenase (FAD), Mitochondrial (EC 1.1.99.5), encoded by GPD2. PMID 11385633, 8549872. Closed in the default model.
- DHAP + erythrose-4-phosphate → sedoheptulose-1,7-bisphosphate in the cytosol. MAR04355 (EC 4.1.2.13), encoded by ALDOC or ALDOB or ALDOA or LOC112694756. PMID 10214945, 2198022, 4052378, 4084320, 6952783. Closed in the default model.

Genes: ADHFE1, ADH6, PTGR3, ADH1A, ADH7, ADH1B, ADH5, ADH4, ADH1C, AKR1A1, ACSS2, ACSS3, ACSS1, DLD, PDHX, PDHA1, PDHA2, DLAT, PDHB, LDHB, LDHA, UEVLD, LDHC, LDHAL6A, LDHAL6B, ALDH3B1, ALDH3A1, ALDH3B2, ALDH1A3, ALDH3A2, ALDH2, ALDH1B1, ALDH9A1, ALDH7A1, PFKP, PFKL, PFKM, CFAP410, ALDOC, ALDOB, ALDOA, LOC112694756, PKM, TMEM54, PKLR, HCN3, ENO1, ENO3, ENO2, PGAM2, PGAM1, BPGM, PGAM4, CRISP3, PGK1, MIA3, PGK2, ACYP1, ACYP2, GAPDHS, GAPDH, FBP2, FBP1, GPI, TPI1, GCK, HKDC1, HK1, ADPGK, HK2, HK3, PGM1, PGM5, PGM2, G6PC1, G6PC3, G6PC2, GALM, CAT, CYP2E1, GPD2

Subsystem: Glycolysis / Gluconeogenesis